# De Novo Triacylglycerol Biosynthesis TG(21:0/15:0/i-15:0) (SMP0105789, PW106830)

Organism: Rattus norvegicus
Category: Metabolic

## Description
A triglyceride (TG, triacylglycerol, TAG, or triacylglyceride) is an ester derived from glycerol and three fatty acids. Triglycerides are the main constituents of body fat in humans and other animals, as well as vegetable fat. They are also present in the blood to enable the bidirectional transference of adipose fat and blood glucose from the liver, and are a major component of human skin oils (Wikipedia). De novo biosynthesis of triglycerides is also known as the phosphatidic acid pathway, and it is mainly associated with the liver and adipose tissue. All membrane-localized enzymes are coloured dark green in the image. First, dihydroxyacetone phosphate (or glycerone phosphate) from glycolysis is used by the cytosolic enzyme glycerol-3-phosphate dehydrogenase [NAD(+)] to synthesize sn-glycerol 3-phosphate. Second, the mitochondrial outer membrane enzyme glycerol-3-phosphate acyltransferase esterifies an acyl-group to the sn-1 position of sn-glycerol 3-phosphate to form 1-acyl-sn-glycerol 3-phosphate (lysophosphatidic acid or LPA). The next three steps are localized to the endoplasmic reticulum membrane. The enzyme 1-acyl-sn-glycerol-3-phosphate acyltransferase converts LPA into phosphatidic acid (1,2-diacyl-sn-glycerol 3-phosphate) by esterifying an acyl-group to the sn-2 position of the glycerol backbone. Next, magnesium-dependent phosphatidate phosphatase catalyzes the conversion of phosphatidic acid into diacylglycerol. Last, the enzyme diacylglycerol O-acyltransferase synthesizes triacylglycerol from diacylglycerol and a fatty acyl-CoA.

## Reactions
1. NADH + Dihydroxyacetone phosphate + Hydrogen Ion => NAD + Glycerol 3-phosphate; catalyst: Glycerol-3-phosphate dehydrogenase [NAD(+)], cytoplasmic (Gpd1l)
2. Heneicosanoyl-CoA + Glycerol 3-phosphate => Coenzyme A + LPA(21:0/0:0); catalyst: Glycerol-3-phosphate acyltransferase 2, mitochondrial (Gpat2)
3. Transport: LPA(21:0/0:0) [Mitochondrial Outer Membrane] => LPA(21:0/0:0) [Endoplasmic Reticulum Membrane]
4. LPA(21:0/0:0) + Pentadecanoyl-CoA => Coenzyme A + PA(21:0/15:0); catalyst: 1-acylglycerol-3-phosphate O-acyltransferase 1
5. Water + PA(21:0/15:0) => DG(21:0/15:0/0:0) + Phosphate; catalyst: Lipin 2
6. DG(21:0/15:0/0:0) + Isopentadecanoyl-CoA => Coenzyme A + TG(21:0/15:0/i-15:0); catalyst: Diacylglycerol O-acyltransferase (Dgat1)

## Linked pathways
Glycolysis via Dihydroxyacetone phosphate

## Proteins
Glycerol-3-phosphate dehydrogenase [NAD(+)] (Gpd1l, D3ZAP9); Glycerol-3-phosphate acyltransferase 2, mitochondrial (Gpat2, D3ZI76); 1-acylglycerol-3-phosphate O-acyltransferase 1; Lipin 2; Diacylglycerol O-acyltransferase 1 (Dgat1, Q9ERM3)

## Metabolites
Coenzyme A; DG(21:0/15:0/0:0); Dihydroxyacetone phosphate; Glycerol 3-phosphate; Heneicosanoyl-CoA; Hydrogen Ion; Isopentadecanoyl-CoA; LPA(21:0/0:0); NAD; NADH; PA(21:0/15:0); Pentadecanoyl-CoA; Phosphate; TG(21:0/15:0/i-15:0); Water